Cardiolipin Biosynthesis CL(14:0/i-16:0/18:0/18:2(9Z,11Z)) (SMP0203599)

Organism: Homo sapiens
Category: Metabolic

Description:
Cardiolipin (CL) is an important component of the inner mitochondrial membrane where it constitutes about 20% of the total lipid composition. It is essential for the optimal function of numerous enzymes that are involved in mitochondrial energy metabolism (Wikipedia). Cardiolipin biosynthesis occurs mainly in the mitochondria, but there also exists an alternative synthesis route for CDP-diacylglycerol that takes place in the endoplasmic reticulum. This second route may supplement this pathway. All membrane-localized enzymes are coloured dark green in the image. First, dihydroxyacetone phosphate (or glycerone phosphate) from glycolysis is used by the cytosolic enzyme glycerol-3-phosphate dehydrogenase [NAD(+)] to synthesize sn-glycerol 3-phosphate. Second, the mitochondrial outer membrane enzyme glycerol-3-phosphate acyltransferase esterifies an acyl-group to the sn-1 position of sn-glycerol 3-phosphate to form 1-acyl-sn-glycerol 3-phosphate (lysophosphatidic acid or LPA). Third, the enzyme 1-acyl-sn-glycerol-3-phosphate acyltransferase converts LPA into phosphatidic acid (PA or 1,2-diacyl-sn-glycerol 3-phosphate) by esterifying an acyl-group to the sn-2 position of the glycerol backbone. PA is then transferred to the inner mitochondrial membrane to continue cardiolipin synthesis. Fourth, magnesium-dependent phosphatidate cytidylyltransferase catalyzes the conversion of PA into CDP-diacylglycerol. Fifth, CDP-diacylglycerol--glycerol-3-phosphate 3-phosphatidyltransferase synthesizes phosphatidylglycerophosphate (PGP). Sixth, phosphatidylglycerophosphatase and protein-tyrosine phosphatase dephosphorylates PGP to form phosphatidylglycerol (PG). Last, cardiolipin synthase catalyzes the synthesis of cardiolipin by transferring a phosphatidyl group from a second CDP-diacylglycerol to PG. It requires a divalent metal cation cofactor.

References:
PMID 16678169, PMID 21173190, PMID 22409430, PMID 16460752, PMID 24549054, PMID 7772607, PMID 14702039, PMID 17974005